A KEGG organism pathway
Organism: Cyclobacterium marinum (Prokaryotes > Bacteria > Bacteroidota > Cyclobacterium)
Genes are placed on KEGG's reference pathway by orthology. The organism may not use every step.

Reaction sequence 1
Step 1: Pyruvate => (S)-2-Acetolactate. (S)-2-Acetolactate + CO2 <=> 2 Pyruvate (R00226, EC 2.2.1.6). Catalysed by acetolactate synthase I/II/III large subunit: Cycma_2376, Cycma_4854; acetolactate synthase I/III small subunit: Cycma_2377.
Step 2: (S)-2-Acetolactate <=> 3-Hydroxy-3-methyl-2-oxobutanoic acid (R05071, EC 1.1.1.86). Catalysed by ketol-acid reductoisomerase: Cycma_2378.
Step 3: 3-Hydroxy-3-methyl-2-oxobutanoic acid => (R)-2,3-Dihydroxy-3-methylbutanoate. (R)-2,3-Dihydroxy-3-methylbutanoate + NADP+ <=> 3-Hydroxy-3-methyl-2-oxobutanoic acid + NADPH + H+ (R04440, EC 1.1.1.86). Catalysed by ketol-acid reductoisomerase: Cycma_2378.
* Alternative to steps 2-3: (S)-2-Acetolactate => (R)-2,3-Dihydroxy-3-methylbutanoate. (R)-2,3-Dihydroxy-3-methylbutanoate + NADP+ <=> (S)-2-Acetolactate + NADPH + H+ (R04439, EC 1.1.1.86). Catalysed by ketol-acid reductoisomerase: Cycma_2378.
Step 4: (R)-2,3-Dihydroxy-3-methylbutanoate => 3-Methyl-2-oxobutanoic acid. (R)-2,3-Dihydroxy-3-methylbutanoate <=> 3-Methyl-2-oxobutanoic acid + H2O (R04441, EC 4.2.1.9). Catalysed by dihydroxy-acid dehydratase: Cycma_2375.
Step 5: 3-Methyl-2-oxobutanoic acid <=> L-Valine. L-Valine + 2-Oxoglutarate <=> 3-Methyl-2-oxobutanoic acid + L-Glutamate (R01214, EC 2.6.1.42). Catalysed by branched-chain amino acid aminotransferase: Cycma_0356, Cycma_0999, Cycma_4745.
Step 6: New starting compound: 2-Oxobutanoate => (S)-2-Aceto-2-hydroxybutanoate. Pyruvate + 2-Oxobutanoate <=> (S)-2-Aceto-2-hydroxybutanoate + CO2 (R08648, EC 2.2.1.6). Catalysed by acetolactate synthase I/II/III large subunit: Cycma_2376, Cycma_4854; acetolactate synthase I/III small subunit: Cycma_2377.
Step 7: (S)-2-Aceto-2-hydroxybutanoate <=> (R)-3-Hydroxy-3-methyl-2-oxopentanoate (R05069, EC 1.1.1.86). Catalysed by ketol-acid reductoisomerase: Cycma_2378.
Step 8: (R)-3-Hydroxy-3-methyl-2-oxopentanoate => (R)-2,3-Dihydroxy-3-methylpentanoate. (R)-2,3-Dihydroxy-3-methylpentanoate + NADP+ <=> (R)-3-Hydroxy-3-methyl-2-oxopentanoate + NADPH + H+ (R05068, EC 1.1.1.86). Catalysed by ketol-acid reductoisomerase: Cycma_2378.
Step 9: (R)-2,3-Dihydroxy-3-methylpentanoate => (S)-3-Methyl-2-oxopentanoic acid. (R)-2,3-Dihydroxy-3-methylpentanoate <=> (S)-3-Methyl-2-oxopentanoic acid + H2O (R05070, EC 4.2.1.9). Catalysed by dihydroxy-acid dehydratase: Cycma_2375.
Step 10: (S)-3-Methyl-2-oxopentanoic acid <=> L-Isoleucine. L-Isoleucine + 2-Oxoglutarate <=> (S)-3-Methyl-2-oxopentanoic acid + L-Glutamate (R02199, EC 2.6.1.42). Catalysed by branched-chain amino acid aminotransferase: Cycma_0356, Cycma_0999, Cycma_4745.

Reaction sequence 2 (genes listed for only part of it)
Step 1: L-Aspartate => 4-Phospho-L-aspartate. ATP + L-Aspartate <=> ADP + 4-Phospho-L-aspartate (R00480, EC 2.7.2.4). Catalysed by aspartate kinase: Cycma_1127, Cycma_1827; bifunctional aspartokinase / homoserine dehydrogenase 1: Cycma_0361.
Step 2: 4-Phospho-L-aspartate => L-Aspartate 4-semialdehyde. L-Aspartate 4-semialdehyde + Orthophosphate + NADP+ <=> 4-Phospho-L-aspartate + NADPH + H+ (R02291, EC 1.2.1.11). Catalysed by aspartate-semialdehyde dehydrogenase: Cycma_1939.
Step 3: L-Aspartate 4-semialdehyde => L-Homoserine. L-Homoserine + NAD+ <=> L-Aspartate 4-semialdehyde + NADH + H+ (R01773, EC 1.1.1.3). Catalysed by bifunctional aspartokinase / homoserine dehydrogenase 1: Cycma_0361. Alternatively: L-Homoserine + NADP+ <=> L-Aspartate 4-semialdehyde + NADPH + H+ (R01775, EC 1.1.1.3). Catalysed by bifunctional aspartokinase / homoserine dehydrogenase 1: Cycma_0361.
Step 4: L-Homoserine => O-Succinyl-L-homoserine. Succinyl-CoA + L-Homoserine <=> CoA + O-Succinyl-L-homoserine (R01777, EC 2.3.1.46). Catalysed by homoserine O-acetyltransferase/O-succinyltransferase: Cycma_4798.
Step 5: O-Succinyl-L-homoserine => L-Cystathionine. O-Succinyl-L-homoserine + L-Cysteine <=> L-Cystathionine + Succinate (R03260, EC 2.5.1.48). Catalysed by cystathionine gamma-synthase: Cycma_0792.
Step 6: From the product of step 3: L-Homoserine => O-Phospho-L-homoserine. ATP + L-Homoserine <=> ADP + O-Phospho-L-homoserine (R01771, EC 2.7.1.39). Catalysed by homoserine kinase: Cycma_0360.
Step 7: O-Phospho-L-homoserine => L-Cystathionine. Reaction R13363. No gene is listed for this step.
Step 8: L-Cystathionine => L-Homocysteine. L-Cystathionine + H2O <=> L-Homocysteine + Ammonia + Pyruvate (R01286, EC 4.4.1.13). Catalysed by cysteine-S-conjugate beta-lyase: Cycma_0964.
Step 9: L-Homocysteine => L-Methionine. 5-Methyltetrahydrofolate + L-Homocysteine <=> Tetrahydrofolate + L-Methionine (R00946, EC 2.1.1.13). Catalysed by 5-methyltetrahydrofolate--homocysteine methyltransferase: Cycma_3064, Cycma_3065. Alternatively: 5-Methyltetrahydropteroyltri-L-glutamate + L-Homocysteine <=> Tetrahydropteroyltri-L-glutamate + L-Methionine (R04405, EC 2.1.1.14). Catalysed by 5-methyltetrahydropteroyltriglutamate--homocysteine methyltransferase: Cycma_2165.

Reaction sequence 3
Step 1: L-Aspartate => 4-Phospho-L-aspartate. Reaction R00480 (Cycma_1127, Cycma_1827, Cycma_0361), as in step 1 of reaction sequence 2.
Step 2: 4-Phospho-L-aspartate => L-Aspartate 4-semialdehyde. Reaction R02291 (Cycma_1939), as in step 2 of reaction sequence 2.
Step 3: L-Aspartate 4-semialdehyde => (2S,4S)-4-Hydroxy-2,3,4,5-tetrahydrodipicolinate. L-Aspartate 4-semialdehyde + Pyruvate <=> (2S,4S)-4-Hydroxy-2,3,4,5-tetrahydrodipicolinate + H2O (R10147, EC 4.3.3.7). Catalysed by 4-hydroxy-tetrahydrodipicolinate synthase: Cycma_2422, Cycma_4359.
Step 4: (2S,4S)-4-Hydroxy-2,3,4,5-tetrahydrodipicolinate => 2,3,4,5-Tetrahydrodipicolinate. 2,3,4,5-Tetrahydrodipicolinate + NAD+ + H2O <=> (2S,4S)-4-Hydroxy-2,3,4,5-tetrahydrodipicolinate + NADH + H+ (R04198, EC 1.17.1.8). Catalysed by 4-hydroxy-tetrahydrodipicolinate reductase: Cycma_4397. Alternatively: 2,3,4,5-Tetrahydrodipicolinate + NADP+ + H2O <=> (2S,4S)-4-Hydroxy-2,3,4,5-tetrahydrodipicolinate + NADPH + H+ (R04199, EC 1.17.1.8). Catalysed by 4-hydroxy-tetrahydrodipicolinate reductase: Cycma_4397.
Step 5: 2,3,4,5-Tetrahydrodipicolinate => LL-2,6-Diaminoheptanedioate. LL-2,6-Diaminoheptanedioate + 2-Oxoglutarate <=> 2,3,4,5-Tetrahydrodipicolinate + L-Glutamate + H2O (R07613, EC 2.6.1.83). Catalysed by LL-diaminopimelate aminotransferase: Cycma_2638.
Step 6: LL-2,6-Diaminoheptanedioate <=> meso-2,6-Diaminoheptanedioate (R02735, EC 5.1.1.7). Catalysed by diaminopimelate epimerase: Cycma_1792.
Step 7: meso-2,6-Diaminoheptanedioate => L-Lysine. meso-2,6-Diaminoheptanedioate <=> L-Lysine + CO2 (R00451, EC 4.1.1.20). Catalysed by diaminopimelate decarboxylase: Cycma_1046, Cycma_2207.

Reaction sequence 4
Step 1: 5-Phospho-alpha-D-ribose 1-diphosphate => 1-(5-Phospho-D-ribosyl)-ATP. 1-(5-Phospho-D-ribosyl)-ATP + Diphosphate <=> ATP + 5-Phospho-alpha-D-ribose 1-diphosphate (R01071, EC 2.4.2.17). Catalysed by ATP phosphoribosyltransferase: Cycma_4629.
Step 2: 1-(5-Phospho-D-ribosyl)-ATP => Phosphoribosyl-AMP. 1-(5-Phospho-D-ribosyl)-ATP + H2O <=> Phosphoribosyl-AMP + Diphosphate (R04035, EC 3.6.1.31). Catalysed by phosphoribosyl-AMP cyclohydrolase / phosphoribosyl-ATP pyrophosphohydrolase: Cycma_2769.
Step 3: Phosphoribosyl-AMP => 5-(5-Phospho-D-ribosylaminoformimino)-1-(5-phosphoribosyl)-imidazole-4-carboxamide. Phosphoribosyl-AMP + H2O <=> 5-(5-Phospho-D-ribosylaminoformimino)-1-(5-phosphoribosyl)-imidazole-4-carboxamide (R04037, EC 3.5.4.19). Catalysed by phosphoribosyl-AMP cyclohydrolase / phosphoribosyl-ATP pyrophosphohydrolase: Cycma_2769.
Step 4: 5-(5-Phospho-D-ribosylaminoformimino)-1-(5-phosphoribosyl)-imidazole-4-carboxamide <=> N-(5'-Phospho-D-1'-ribulosylformimino)-5-amino-1-(5''-phospho-D-ribosyl)-4-imidazolecarboxamide (R04640, EC 5.3.1.16). Catalysed by phosphoribosylformimino-5-aminoimidazole carboxamide ribotide isomerase: Cycma_2767.
Step 5: N-(5'-Phospho-D-1'-ribulosylformimino)-5-amino-1-(5''-phospho-D-ribosyl)-4-imidazolecarboxamide => D-erythro-1-(Imidazol-4-yl)glycerol 3-phosphate. N-(5'-Phospho-D-1'-ribulosylformimino)-5-amino-1-(5''-phospho-D-ribosyl)-4-imidazolecarboxamide + L-Glutamine <=> D-erythro-1-(Imidazol-4-yl)glycerol 3-phosphate + 1-(5'-Phosphoribosyl)-5-amino-4-imidazolecarboxamide + L-Glutamate (R04558, EC 4.3.2.10). Catalysed by imidazole glycerol-phosphate synthase subunit HisF: Cycma_2768; imidazole glycerol-phosphate synthase subunit HisH: Cycma_2766.
Step 6: D-erythro-1-(Imidazol-4-yl)glycerol 3-phosphate => 3-(Imidazol-4-yl)-2-oxopropyl phosphate. D-erythro-1-(Imidazol-4-yl)glycerol 3-phosphate <=> 3-(Imidazol-4-yl)-2-oxopropyl phosphate + H2O (R03457, EC 4.2.1.19). Catalysed by imidazoleglycerol-phosphate dehydratase / histidinol-phosphatase: Cycma_4632.
Step 7: 3-(Imidazol-4-yl)-2-oxopropyl phosphate => L-Histidinol phosphate. L-Histidinol phosphate + 2-Oxoglutarate <=> 3-(Imidazol-4-yl)-2-oxopropyl phosphate + L-Glutamate (R03243, EC 2.6.1.9). Catalysed by histidinol-phosphate aminotransferase: Cycma_4631.
Step 8: L-Histidinol phosphate => L-Histidinol. L-Histidinol phosphate + H2O <=> L-Histidinol + Orthophosphate (R03013, EC 3.1.3.15). Catalysed by imidazoleglycerol-phosphate dehydratase / histidinol-phosphatase: Cycma_4632.
Step 9: L-Histidinol => L-Histidinal. L-Histidinol + NAD+ <=> L-Histidinal + NADH + H+ (R03012, EC 1.1.1.23). Catalysed by histidinol dehydrogenase: Cycma_4630.
Step 10: L-Histidinal => L-Histidine. L-Histidinal + H2O + NAD+ <=> L-Histidine + NADH + H+ (R01163, EC 1.1.1.23). Catalysed by histidinol dehydrogenase: Cycma_4630.

Reaction sequence 5
Step 1: Glycerone phosphate <=> D-Glyceraldehyde 3-phosphate. D-Glyceraldehyde 3-phosphate <=> Glycerone phosphate (R01015, EC 5.3.1.1). Catalysed by triosephosphate isomerase (TIM): Cycma_1305.
Step 2: D-Glyceraldehyde 3-phosphate <=> 3-Phospho-D-glyceroyl phosphate. D-Glyceraldehyde 3-phosphate + Orthophosphate + NAD+ <=> 3-Phospho-D-glyceroyl phosphate + NADH + H+ (R01061, EC 1.2.1.12, 1.2.1.59). Catalysed by glyceraldehyde 3-phosphate dehydrogenase (phosphorylating): Cycma_4655; glyceraldehyde-3-phosphate dehydrogenase (NAD(P)+) (phosphorylating): Cycma_4563, Cycma_4565. Alternatively: D-Glyceraldehyde 3-phosphate + Orthophosphate + NADP+ <=> 3-Phospho-D-glyceroyl phosphate + NADPH + H+ (R01063, EC 1.2.1.59). Catalysed by glyceraldehyde-3-phosphate dehydrogenase (NAD(P)+) (phosphorylating): Cycma_4563, Cycma_4565.
Step 3: 3-Phospho-D-glyceroyl phosphate <=> 3-Phospho-D-glycerate. ATP + 3-Phospho-D-glycerate <=> ADP + 3-Phospho-D-glyceroyl phosphate (R01512, EC 2.7.2.3). Catalysed by phosphoglycerate kinase: Cycma_0656.
Step 4: 3-Phospho-D-glycerate <=> 2-Phospho-D-glycerate. 2-Phospho-D-glycerate <=> 3-Phospho-D-glycerate (R01518, EC 5.4.2.12). Catalysed by 2,3-bisphosphoglycerate-independent phosphoglycerate mutase: Cycma_1122.
Step 5: 2-Phospho-D-glycerate <=> Phosphoenolpyruvate. 2-Phospho-D-glycerate <=> Phosphoenolpyruvate + H2O (R00658, EC 4.2.1.11). Catalysed by enolase 1/2/3: Cycma_2619.
Step 6: Phosphoenolpyruvate => Pyruvate. ATP + Pyruvate <=> ADP + Phosphoenolpyruvate (R00200, EC 2.7.1.40). Catalysed by pyruvate kinase: Cycma_0533, Cycma_3369.

Reaction sequence 6
Step 1: Chorismate => Anthranilate. Chorismate + Ammonia <=> Anthranilate + Pyruvate + H2O (R00985, EC 4.1.3.27). Catalysed by anthranilate synthase component I: Cycma_3107; anthranilate synthase component II: Cycma_1849, Cycma_3108. Alternatively: Chorismate + L-Glutamine <=> Anthranilate + Pyruvate + L-Glutamate (R00986, EC 4.1.3.27). Catalysed by anthranilate synthase component I: Cycma_3107; anthranilate synthase component II: Cycma_1849, Cycma_3108.
Step 2: Anthranilate => N-(5-Phospho-D-ribosyl)anthranilate. N-(5-Phospho-D-ribosyl)anthranilate + Diphosphate <=> Anthranilate + 5-Phospho-alpha-D-ribose 1-diphosphate (R01073, EC 2.4.2.18). Catalysed by anthranilate phosphoribosyltransferase: Cycma_3109.
Step 3: N-(5-Phospho-D-ribosyl)anthranilate <=> 1-(2-Carboxyphenylamino)-1-deoxy-D-ribulose 5-phosphate (R03509, EC 5.3.1.24). Catalysed by phosphoribosylanthranilate isomerase: Cycma_3111.
Step 4: 1-(2-Carboxyphenylamino)-1-deoxy-D-ribulose 5-phosphate => Indoleglycerol phosphate. 1-(2-Carboxyphenylamino)-1-deoxy-D-ribulose 5-phosphate <=> Indoleglycerol phosphate + CO2 + H2O (R03508, EC 4.1.1.48). Catalysed by indole-3-glycerol phosphate synthase: Cycma_3110.
Step 5: Indoleglycerol phosphate => L-Tryptophan. L-Serine + Indoleglycerol phosphate <=> L-Tryptophan + D-Glyceraldehyde 3-phosphate + H2O (R02722, EC 4.2.1.20). Catalysed by tryptophan synthase alpha chain: Cycma_3113; tryptophan synthase beta chain: Cycma_3112; tryptophan synthase beta chain: Cycma_0937.

Reaction sequence 7
Step 1: L-Glutamate => N-Acetyl-L-glutamate. Acetyl-CoA + L-Glutamate <=> CoA + N-Acetyl-L-glutamate (R00259, EC 2.3.1.1). Catalysed by glutamate N-acetyltransferase / amino-acid N-acetyltransferase: Cycma_3914.
Step 2: N-Acetyl-L-glutamate => N-Acetyl-L-glutamate 5-phosphate. ATP + N-Acetyl-L-glutamate <=> ADP + N-Acetyl-L-glutamate 5-phosphate (R02649, EC 2.7.2.8). Catalysed by acetylglutamate kinase: Cycma_3911, Cycma_4810.
Step 3: N-Acetyl-L-glutamate 5-phosphate => N-Acetyl-L-glutamate 5-semialdehyde. N-Acetyl-L-glutamate 5-semialdehyde + Orthophosphate + NADP+ <=> N-Acetyl-L-glutamate 5-phosphate + NADPH + H+ (R03443, EC 1.2.1.38). Catalysed by N-acetyl-gamma-glutamyl-phosphate reductase: Cycma_3913, Cycma_4807.
Step 4: N-Acetyl-L-glutamate 5-semialdehyde => N-Acetylornithine. N-Acetylornithine + 2-Oxoglutarate <=> N-Acetyl-L-glutamate 5-semialdehyde + L-Glutamate (R02283, EC 2.6.1.11). Catalysed by acetylornithine/N-succinyldiaminopimelate aminotransferase: Cycma_3912, Cycma_4808.
Step 5: N-Acetylornithine => L-Ornithine. N-Acetylornithine + H2O <=> Acetate + L-Ornithine (R00669, EC 3.5.1.16). Catalysed by acetylornithine deacetylase: Cycma_4811. Alternatively: N-Acetylornithine + L-Glutamate <=> L-Ornithine + N-Acetyl-L-glutamate (R02282, EC 2.3.1.35). Catalysed by glutamate N-acetyltransferase / amino-acid N-acetyltransferase: Cycma_3914.

Reaction sequence 8
Step 1: D-Fructose 6-phosphate + D-Glyceraldehyde 3-phosphate <=> D-Erythrose 4-phosphate + D-Xylulose 5-phosphate (R01067, EC 2.2.1.1). Catalysed by transketolase: Cycma_4614, Cycma_4615.
Step 2: D-Erythrose 4-phosphate + D-Fructose 6-phosphate <=> Sedoheptulose 7-phosphate + D-Glyceraldehyde 3-phosphate. Sedoheptulose 7-phosphate + D-Glyceraldehyde 3-phosphate <=> D-Erythrose 4-phosphate + D-Fructose 6-phosphate (R08575, EC 2.2.1.2). Catalysed by transaldolase: Cycma_0309.
Step 3: Sedoheptulose 7-phosphate + D-Glyceraldehyde 3-phosphate <=> D-Ribose 5-phosphate + D-Xylulose 5-phosphate (R01641, EC 2.2.1.1). Catalysed by transketolase: Cycma_4614, Cycma_4615.
Step 4: D-Xylulose 5-phosphate <=> D-Ribulose 5-phosphate. D-Ribulose 5-phosphate <=> D-Xylulose 5-phosphate (R01529, EC 5.1.3.1). Catalysed by ribulose-phosphate 3-epimerase: Cycma_4253.
Step 5: D-Ribulose 5-phosphate <=> D-Ribose 5-phosphate. D-Ribose 5-phosphate <=> D-Ribulose 5-phosphate (R01056, EC 5.3.1.6). Catalysed by ribose 5-phosphate isomerase B: Cycma_1100.

Reaction sequence 9
Step 1: Pyruvate => (R)-2-Methylmalate. Acetyl-CoA + Pyruvate + H2O <=> (R)-2-Methylmalate + CoA (R07399, EC 2.3.3.21). Catalysed by (R)-citramalate synthase: Cycma_2382.
Step 2: (R)-2-Methylmalate => 2-Methylmaleate. (R)-2-Methylmalate <=> 2-Methylmaleate + H2O (R03896, EC 4.2.1.35). Catalysed by 3-isopropylmalate/(R)-2-methylmalate dehydratase large subunit: Cycma_2380; 3-isopropylmalate/(R)-2-methylmalate dehydratase small subunit: Cycma_2381.
Step 3: 2-Methylmaleate => D-erythro-3-Methylmalate. 2-Methylmaleate + H2O <=> D-erythro-3-Methylmalate (R03898, EC 4.2.1.35). Catalysed by 3-isopropylmalate/(R)-2-methylmalate dehydratase large subunit: Cycma_2380; 3-isopropylmalate/(R)-2-methylmalate dehydratase small subunit: Cycma_2381.
Step 4: D-erythro-3-Methylmalate => 2-Oxobutanoate. 2-Oxobutanoate + CO2 + NADH + H+ <=> D-erythro-3-Methylmalate + NAD+ (R00994, EC 1.1.1.85). Catalysed by 3-isopropylmalate dehydrogenase: Cycma_2383.

Reaction sequence 10
Step 1: Oxaloacetate + Acetyl-CoA => Citrate. Citrate + CoA <=> Acetyl-CoA + H2O + Oxaloacetate (R00351, EC 2.3.3.1). Catalysed by citrate synthase: Cycma_4722.
Step 2: Citrate => Isocitrate. Citrate <=> cis-Aconitate + H2O (R01325, EC 4.2.1.3). Catalysed by aconitate hydratase 2 / 2-methylisocitrate dehydratase: Cycma_2493; aconitate hydratase A / 2-methylisocitrate dehydratase: Cycma_0338. Then: Isocitrate <=> cis-Aconitate + H2O (R01900, EC 4.2.1.3). Catalysed by aconitate hydratase 2 / 2-methylisocitrate dehydratase: Cycma_2493; aconitate hydratase A / 2-methylisocitrate dehydratase: Cycma_0338. Alternatively: Citrate <=> Isocitrate (R01324, EC 4.2.1.3). Catalysed by aconitate hydratase 2 / 2-methylisocitrate dehydratase: Cycma_2493; aconitate hydratase A / 2-methylisocitrate dehydratase: Cycma_0338.
Step 3: Isocitrate => 2-Oxoglutarate. Isocitrate + NADP+ <=> Oxalosuccinate + NADPH + H+ (R01899, EC 1.1.1.42). Catalysed by isocitrate dehydrogenase: Cycma_0445, Cycma_1880. Then: Oxalosuccinate <=> 2-Oxoglutarate + CO2 (R00268, EC 1.1.1.42). Catalysed by isocitrate dehydrogenase: Cycma_0445, Cycma_1880. Alternatively: Isocitrate + NADP+ <=> 2-Oxoglutarate + CO2 + NADPH + H+ (R00267, EC 1.1.1.42). Catalysed by isocitrate dehydrogenase: Cycma_0445, Cycma_1880.

Reaction sequence 11
Step 1: L-Glutamate => L-Glutamyl 5-phosphate. ATP + L-Glutamate <=> ADP + L-Glutamyl 5-phosphate (R00239, EC 2.7.2.11). Catalysed by glutamate 5-kinase: Cycma_3220.
Step 2: L-Glutamyl 5-phosphate => L-Glutamate 5-semialdehyde. L-Glutamate 5-semialdehyde + Orthophosphate + NADP+ <=> L-Glutamyl 5-phosphate + NADPH + H+ (R03313, EC 1.2.1.41). Catalysed by glutamate-5-semialdehyde dehydrogenase: Cycma_3219.
Step 3: L-Glutamate 5-semialdehyde => (S)-1-Pyrroline-5-carboxylate. L-Glutamate 5-semialdehyde <=> (S)-1-Pyrroline-5-carboxylate + H2O (R03314). Non-enzymatic.
Step 4: (S)-1-Pyrroline-5-carboxylate => L-Proline. L-Proline + NADP+ <=> (S)-1-Pyrroline-5-carboxylate + NADPH + H+ (R01251, EC 1.5.1.2). Catalysed by pyrroline-5-carboxylate reductase: Cycma_3508.

Reaction sequence 12 (genes listed for only part of it)
Step 1: L-Aspartate => 4-Phospho-L-aspartate. Reaction R00480 (Cycma_1127, Cycma_1827, Cycma_0361), as in step 1 of reaction sequence 2.
Step 2: 4-Phospho-L-aspartate => L-Aspartate 4-semialdehyde. Reaction R02291 (Cycma_1939), as in step 2 of reaction sequence 2.
Step 3: L-Aspartate 4-semialdehyde => (2S,4S)-4-Hydroxy-2,3,4,5-tetrahydrodipicolinate. Reaction R10147 (Cycma_2422, Cycma_4359), as in step 3 of reaction sequence 3.
Step 4: (2S,4S)-4-Hydroxy-2,3,4,5-tetrahydrodipicolinate => 2,3,4,5-Tetrahydrodipicolinate. Reaction R04198 (Cycma_4397), as in step 4 of reaction sequence 3. Alternatively: Reaction R04199 (Cycma_4397), as in step 4 of reaction sequence 3.
Step 5: 2,3,4,5-Tetrahydrodipicolinate => N-Succinyl-2-L-amino-6-oxoheptanedioate. Succinyl-CoA + 2,3,4,5-Tetrahydrodipicolinate + H2O <=> CoA + N-Succinyl-2-L-amino-6-oxoheptanedioate (R04365, EC 2.3.1.117). Catalysed by 2,3,4,5-tetrahydropyridine-2,6-dicarboxylate N-succinyltransferase: Cycma_4287.
Step 6: N-Succinyl-2-L-amino-6-oxoheptanedioate => N-Succinyl-LL-2,6-diaminoheptanedioate. N-Succinyl-LL-2,6-diaminoheptanedioate + 2-Oxoglutarate <=> N-Succinyl-2-L-amino-6-oxoheptanedioate + L-Glutamate (R04475, EC 2.6.1.17). Catalysed by acetylornithine/N-succinyldiaminopimelate aminotransferase: Cycma_3912, Cycma_4808.
Step 7: N-Succinyl-LL-2,6-diaminoheptanedioate => LL-2,6-Diaminoheptanedioate. Reaction R02734. No gene is listed for this step.
Step 8: LL-2,6-Diaminoheptanedioate => meso-2,6-Diaminoheptanedioate. Reaction R02735 (Cycma_1792), as in step 6 of reaction sequence 3.
Step 9: meso-2,6-Diaminoheptanedioate => L-Lysine. Reaction R00451 (Cycma_1046, Cycma_2207), as in step 7 of reaction sequence 3.

Reaction sequence 13 (genes listed for only part of it)
Step 1: L-Glutamate => N-Acetyl-L-glutamate. Reaction R00259 (Cycma_3914), as in step 1 of reaction sequence 7.
Step 2: N-Acetyl-L-glutamate => N-Acetyl-L-glutamate 5-phosphate. Reaction R02649 (Cycma_3911, Cycma_4810), as in step 2 of reaction sequence 7.
Step 3: N-Acetyl-L-glutamate 5-phosphate => N-Acetyl-L-glutamate 5-semialdehyde. Reaction R03443 (Cycma_3913, Cycma_4807), as in step 3 of reaction sequence 7.
Step 4: N-Acetyl-L-glutamate 5-semialdehyde => N-Acetylornithine. Reaction R02283 (Cycma_3912, Cycma_4808), as in step 4 of reaction sequence 7.
Step 5: N-Acetylornithine + Carbamoyl phosphate => N-Acetyl-L-citrulline. Reaction R07245. No gene is listed for this step.
Step 6: N-Acetyl-L-citrulline => L-Citrulline. N-Acetyl-L-citrulline + H2O <=> Acetate + L-Citrulline (R09107, EC 3.5.1.16). Catalysed by acetylornithine deacetylase: Cycma_4811.
Step 7: L-Citrulline + L-Aspartate => N-(L-Arginino)succinate. ATP + L-Citrulline + L-Aspartate <=> AMP + Diphosphate + N-(L-Arginino)succinate (R01954, EC 6.3.4.5). Catalysed by argininosuccinate synthase: Cycma_4806.
Step 8: N-(L-Arginino)succinate => L-Arginine + Fumarate. N-(L-Arginino)succinate <=> Fumarate + L-Arginine (R01086, EC 4.3.2.1). Catalysed by argininosuccinate lyase: Cycma_4812.

Reaction sequence 14 (genes listed for only part of it)
Step 1: Phosphoenolpyruvate + D-Erythrose 4-phosphate => 2-Dehydro-3-deoxy-D-arabino-heptonate 7-phosphate. Phosphoenolpyruvate + D-Erythrose 4-phosphate + H2O <=> 2-Dehydro-3-deoxy-D-arabino-heptonate 7-phosphate + Orthophosphate (R01826, EC 2.5.1.54). Catalysed by 3-deoxy-7-phosphoheptulonate synthase: Cycma_3114.
Step 2: 2-Dehydro-3-deoxy-D-arabino-heptonate 7-phosphate => 3-Dehydroquinate. 2-Dehydro-3-deoxy-D-arabino-heptonate 7-phosphate <=> 3-Dehydroquinate + Orthophosphate (R03083, EC 4.2.3.4). Catalysed by 3-dehydroquinate synthase: Cycma_1359, Cycma_2635.
Step 3: 3-Dehydroquinate => 3-Dehydroshikimate. 3-Dehydroquinate <=> 3-Dehydroshikimate + H2O (R03084, EC 4.2.1.10). Catalysed by 3-dehydroquinate dehydratase II: Cycma_1738.
Step 4: 3-Dehydroshikimate => Shikimate. Reaction R02413. No gene is listed for this step.
Step 5: Shikimate => Shikimate 3-phosphate. ATP + Shikimate <=> ADP + Shikimate 3-phosphate (R02412, EC 2.7.1.71). Catalysed by shikimate kinase: Cycma_2529.
Step 6: Shikimate 3-phosphate => 5-O-(1-Carboxyvinyl)-3-phosphoshikimate. Phosphoenolpyruvate + Shikimate 3-phosphate <=> Orthophosphate + 5-O-(1-Carboxyvinyl)-3-phosphoshikimate (R03460, EC 2.5.1.19). Catalysed by 3-phosphoshikimate 1-carboxyvinyltransferase: Cycma_2636.
Step 7: 5-O-(1-Carboxyvinyl)-3-phosphoshikimate => Chorismate. 5-O-(1-Carboxyvinyl)-3-phosphoshikimate <=> Chorismate + Orthophosphate (R01714, EC 4.2.3.5). Catalysed by chorismate synthase: Cycma_2006.

Reaction sequence 15
Step 1: Chorismate <=> Prephenate (R01715, EC 5.4.99.5). Catalysed by chorismate mutase: Cycma_2634.
Step 2: Prephenate => Phenylpyruvate. Prephenate <=> Phenylpyruvate + H2O + CO2 (R01373, EC 4.2.1.51). Catalysed by prephenate dehydratase: Cycma_2637.
Step 3: Phenylpyruvate => L-Phenylalanine. L-Phenylalanine + 2-Oxoglutarate <=> Phenylpyruvate + L-Glutamate (R00694, EC 2.6.1.1, 2.6.1.9). Catalysed by aspartate aminotransferase: Cycma_2159; histidinol-phosphate aminotransferase: Cycma_4631.

Reaction sequence 16
Step 1: Chorismate => Prephenate. Reaction R01715 (Cycma_2634), as in step 1 of reaction sequence 15.
Step 2: Prephenate => 3-(4-Hydroxyphenyl)pyruvate. Prephenate + NAD+ <=> 3-(4-Hydroxyphenyl)pyruvate + CO2 + NADH + H+ (R01728, EC 1.3.1.12). Catalysed by prephenate dehydrogenase: Cycma_2639.
Step 3: 3-(4-Hydroxyphenyl)pyruvate => L-Tyrosine. L-Tyrosine + 2-Oxoglutarate <=> 3-(4-Hydroxyphenyl)pyruvate + L-Glutamate (R00734, EC 2.6.1.1, 2.6.1.9). Catalysed by aspartate aminotransferase: Cycma_2159; histidinol-phosphate aminotransferase: Cycma_4631.

Reaction sequence 17 (genes listed for only part of it)
Step 1: D-Ribulose 5-phosphate + Formaldehyde <=> D-arabino-Hex-3-ulose 6-phosphate (R05338, EC 4.1.2.43). Catalysed by 3-hexulose-6-phosphate synthase: Cycma_4041.
Step 2: D-arabino-Hex-3-ulose 6-phosphate <=> D-Fructose 6-phosphate. Reaction R05339. No gene is listed for this step.
Step 3: D-Fructose 6-phosphate <=> D-Fructose 1,6-bisphosphate. ATP + D-Fructose 6-phosphate <=> ADP + D-Fructose 1,6-bisphosphate (R00756, EC 2.7.1.11). Catalysed by 6-phosphofructokinase 1: Cycma_0525, Cycma_3720, Cycma_4556.
Step 4: D-Fructose 1,6-bisphosphate <=> D-Glyceraldehyde 3-phosphate. D-Fructose 1,6-bisphosphate <=> Glycerone phosphate + D-Glyceraldehyde 3-phosphate (R01068, EC 4.1.2.13). Catalysed by fructose-bisphosphate aldolase, class II: Cycma_5064; fructose-bisphosphate aldolase, class I: Cycma_4537.

Reaction sequence 18 (genes listed for only part of it)
Step 1: 3-Phospho-D-glycerate <=> 3-Phosphonooxypyruvate. 3-Phospho-D-glycerate + NAD+ <=> 3-Phosphonooxypyruvate + NADH + H+ (R01513, EC 1.1.1.95). Catalysed by D-3-phosphoglycerate dehydrogenase / 2-oxoglutarate reductase: Cycma_1023, Cycma_1251, Cycma_3031.
Step 2: 3-Phosphonooxypyruvate <=> O-Phospho-L-serine. O-Phospho-L-serine + 2-Oxoglutarate <=> 3-Phosphonooxypyruvate + L-Glutamate (R04173, EC 2.6.1.52). Catalysed by phosphoserine aminotransferase: Cycma_1739.
Step 3: O-Phospho-L-serine => L-Serine. Reaction R00582. No gene is listed for this step.

Further reactions
* L-Methionine => S-Adenosyl-L-methionine. Orthophosphate + Diphosphate + S-Adenosyl-L-methionine <=> ATP + L-Methionine + H2O (R00177, EC 2.5.1.6). Catalysed by S-adenosylmethionine synthetase: Cycma_1513.
* O-Phospho-L-homoserine => L-Threonine. O-Phospho-L-homoserine + H2O <=> L-Threonine + Orthophosphate (R01466, EC 4.2.3.1). Catalysed by threonine synthase: Cycma_0359, Cycma_2439.
* L-Arogenate => L-Phenylalanine. L-Arogenate <=> L-Phenylalanine + H2O + CO2 (R00691, EC 4.2.1.51). Catalysed by prephenate dehydratase: Cycma_2637.
* L-Serine => O-Acetyl-L-serine. L-Serine + Acetyl-CoA <=> O-Acetyl-L-serine + CoA (R00586, EC 2.3.1.30). Catalysed by serine O-acetyltransferase: Cycma_2622.
* L-Serine + L-Homocysteine => L-Cystathionine. L-Serine + L-Homocysteine <=> L-Cystathionine + H2O (R01290, EC 4.2.1.22). Catalysed by cystathionine beta-synthase: Cycma_2820.
* D-Ribose 5-phosphate => 5-Phospho-alpha-D-ribose 1-diphosphate. ATP + D-Ribose 5-phosphate <=> AMP + 5-Phospho-alpha-D-ribose 1-diphosphate (R01049, EC 2.7.6.1). Catalysed by ribose-phosphate pyrophosphokinase: Cycma_3013, Cycma_4545.
* 3-Methyl-2-oxobutanoic acid => alpha-Isopropylmalate. alpha-Isopropylmalate + CoA <=> Acetyl-CoA + 3-Methyl-2-oxobutanoic acid + H2O (R01213, EC 2.3.3.13). Catalysed by 2-isopropylmalate synthase: Cycma_1011, Cycma_2379.
* alpha-Isopropylmalate => (2R,3S)-3-Isopropylmalate. (2R,3S)-3-Isopropylmalate <=> alpha-Isopropylmalate (R10170, EC 4.2.1.33). Catalysed by 3-isopropylmalate/(R)-2-methylmalate dehydratase large subunit: Cycma_2380; 3-isopropylmalate/(R)-2-methylmalate dehydratase small subunit: Cycma_2381.
* (2R,3S)-3-Isopropylmalate => 4-Methyl-2-oxopentanoate. (2R,3S)-3-Isopropylmalate + NAD+ <=> 4-Methyl-2-oxopentanoate + CO2 + NADH + H+ (R10052, EC 1.1.1.85). Catalysed by 3-isopropylmalate dehydrogenase: Cycma_2383.
* L-Aspartate <=> Oxaloacetate. L-Aspartate + 2-Oxoglutarate <=> Oxaloacetate + L-Glutamate (R00355, EC 2.6.1.1). Catalysed by aspartate aminotransferase: Cycma_2159.
* L-Aspartate => L-Asparagine. ATP + L-Aspartate + Ammonia <=> AMP + Diphosphate + L-Asparagine (R00483, EC 6.3.1.1). Catalysed by aspartate--ammonia ligase: Cycma_2861.
* L-Aspartate => L-Asparagine. ATP + L-Aspartate + L-Glutamine + H2O <=> AMP + Diphosphate + L-Asparagine + L-Glutamate (R00578, EC 6.3.5.4). Catalysed by asparagine synthase (glutamine-hydrolysing): Cycma_2314.
* L-Glutamate => L-Glutamine. ATP + L-Glutamate + Ammonia <=> ADP + Orthophosphate + L-Glutamine (R00253, EC 6.3.1.2). Catalysed by glutamine synthetase: Cycma_3362, Cycma_4421.
* L-Glutamine => L-Glutamate. 2 L-Glutamate + NADP+ <=> L-Glutamine + 2-Oxoglutarate + NADPH + H+ (R00114, EC 1.4.1.13). Catalysed by glutamate synthase (NADPH) large chain: Cycma_1757; glutamate synthase (NADPH) small chain: Cycma_1758.
* L-Threonine <=> Glycine. L-Threonine <=> Glycine + Acetaldehyde (R00751, EC 4.1.2.48). Catalysed by threonine aldolase: Cycma_3209.
* Glycine <=> L-Serine. 5,10-Methylenetetrahydrofolate + Glycine + H2O <=> Tetrahydrofolate + L-Serine (R00945, EC 2.1.2.1). Catalysed by glycine hydroxymethyltransferase: Cycma_1102.
* L-Serine => Pyruvate. L-Serine <=> Pyruvate + Ammonia (R00220, EC 4.3.1.17). Catalysed by L-serine dehydratase: Cycma_1865.
* 2-Oxoglutarate <=> L-Glutamate. L-Alanine + 2-Oxoglutarate <=> Pyruvate + L-Glutamate (R00258, EC 2.6.1.2). Catalysed by alanine-synthesizing transaminase: Cycma_0823.
* (S)-1-Pyrroline-5-carboxylate => L-Proline. L-Proline + NAD+ <=> (S)-1-Pyrroline-5-carboxylate + NADH + H+ (R01248, EC 1.5.1.2). Catalysed by pyrroline-5-carboxylate reductase: Cycma_3508.
* L-Phenylalanine => L-Tyrosine. Tetrahydrobiopterin + L-Phenylalanine + Oxygen <=> Dihydrobiopterin + L-Tyrosine + H2O (R01795, EC 1.14.16.1). Catalysed by phenylalanine-4-hydroxylase: Cycma_3117.
* O-Acetyl-L-serine => S-Sulfo-L-cysteine. O-Acetyl-L-serine + Thiosulfate <=> S-Sulfo-L-cysteine + Acetate (R03132, EC 2.5.1.144). Catalysed by S-sulfo-L-cysteine synthase (O-acetyl-L-serine-dependent): Cycma_2623.
* L-Histidinol => L-Histidine. L-Histidinol + 2 NAD+ + H2O <=> L-Histidine + 2 NADH + 2 H+ (R01158, EC 1.1.1.23). Catalysed by histidinol dehydrogenase: Cycma_4630.
* L-Leucine <=> 4-Methyl-2-oxopentanoate. L-Leucine + 2-Oxoglutarate <=> 4-Methyl-2-oxopentanoate + L-Glutamate (R01090, EC 2.6.1.42). Catalysed by branched-chain amino acid aminotransferase: Cycma_0356, Cycma_0999, Cycma_4745.

This pathway is Biosynthesis of amino acids - Cyclobacterium marinum.
KEGG pathway cmr01230
Class: Pathway map

This map presents a modular architecture of the biosynthesis pathways of twenty amino acids, which may be viewed as consisting of the core part and its extensions. The core part is the KEGG module for conversion of three-carbon compounds from glyceraldehyde-3P to pyruvate, together with the pathways around serine and glycine. This KEGG module is the most conserved one in the KEGG MODULE database and is found in almost all the completely sequenced genomes. The extensions are the pathways containing the reaction modules RM001, RM033, RM032, and RM002 for biosynthesis of branched-chain amino acids (left) and basic amino acids (bottom), and the pathways for biosynthesis of histidine and aromatic amino acids (top right). It is interesting to note that the so-called essential amino acids that cannot be synthesized in human and other organisms generally appear in these extensions. Furthermore, the bottom extension of basic amino acids appears to be most divergent containing multiple pathways for lysine biosynthesis and multiple gene sets for arginine biosynthesis.

Modules complete in this genome
* Lysine biosynthesis, DAP aminotransferase pathway, aspartate => lysine (M00527)
* Valine/isoleucine biosynthesis, pyruvate => valine / 2-oxobutanoate => isoleucine (M00019)
* Tryptophan biosynthesis, chorismate => tryptophan (M00023)
* Histidine biosynthesis, PRPP => histidine (M00026)
* Ornithine biosynthesis, glutamate => ornithine (M00028)
* Citrate cycle, first carbon oxidation, oxaloacetate => 2-oxoglutarate (M00010)
* Glycolysis, core module involving three-carbon compounds (M00002)
* PRPP biosynthesis, ribose-5P => PRPP (M00005)
* Pentose phosphate pathway, non-oxidative phase, fructose-6P => ribose-5P (M00007)
* Proline biosynthesis, glutamate => proline (M00015)
* Methionine biosynthesis, aspartate => homoserine => methionine (M00017)
* Threonine biosynthesis, aspartate => homoserine => threonine (M00018)
* Isoleucine biosynthesis, pyruvate => 2-oxobutanoate (M00535)
* Leucine biosynthesis, 2-oxoisovalerate => 2-oxoisocaproate (M00432)
